One subsystem of BPE_RA11 (Devlin-Moyer/macaw), a genome-scale metabolic model of an organism or community that the file does not name: 4 reactions and 9 genes.

reaction | equation | compartment | EC | gene rule | PMID
(25S)-3-oxocholest-4-en-26-oyl-CoA racemase | (25S)-3-oxocholest-4-en-26-oyl-CoA <-> (25R)-3-oxocholest-4-en-26-oyl-CoA | system | 5.1.99.4 | BP2096 or BP2941 | -
3-oxocholest-4,24-dien-26-oyl-CoA hydratase | 3-oxocholest-4,24-dien-26-oyl-CoA + H2O -> 24-hydroxy-3-oxocholest-4-en-26-oyl-CoA | system | - | BP3198 | -
3-oxo-23,24-bisnorchol-4-en-17-ol-22-oyl-CoA lyase | 17-hydroxy-3-oxo-4-pregnane-20-carboxyl-CoA -> androst-4-ene-3,17-dione + propanoyl-CoA | system | - | BP0026 or BP0332 or BP0636 or BP1784 or BP2557 | -
3-oxo-23,24-bisnorchol-4-en-22-oyl-CoA dehydrogenase | an oxidized electron carrier + 3-oxo-4-pregnene-20-carboxyl-CoA -> 3-oxo-4,17-pregnadiene-20-carboxyl-CoA + A(H2) | system | - | BP0420 | -

Genes: BP2096, BP2941, BP3198, BP0026, BP0332, BP0636, BP1784, BP2557, BP0420

Subsystem: cholesterol degradation to androstenedione II (cholesterol dehydrogenase)